AGORA 1.03 Pseudoramibacter alactolyticus ATCC 23263: Tyrosine metabolism
Organism: Pseudoramibacter alactolyticus ATCC 23263
7 reactions and 7 genes.

reaction | equation | compartment | EC | gene rule | PMID
3, 4-Dihydroxyphenylethyleneglycol:NAD+ Oxidoreductase | 3,4-Dihydroxymandelaldehyde + H+ + NADH <-> 3,4-Dihydroxyphenylethyleneglycol + NAD+ | cytosol | 1.1.1.1 | g.3589.peg.183 or g.3589.peg.542 or g.3589.peg.952 | -
3-Hydroxyphenylacetate,NADH:oxygen oxidoreductase (3-hydroxylating) | 3-Hydroxyphenylacetate + H+ + NADH + O2 -> (3,4-dihydroxyphenyl)acetate + H2O + NAD+ | cytosol | - | g.3589.peg.439 | -
4-hydroxyphenylacetate,nadh[c]:oxygen oxidoreductase (3-hydroxylating) | 4-hydroxyphenylacetate + H+ + NADH + O2 -> (3,4-dihydroxyphenyl)acetate + H2O + NAD+ | cytosol | - | g.3589.peg.439 | -
Arogenate dehydrogenase (NAD+) | L-Arogenate + NAD+ <-> CO2 + NADH + L-tyrosine | cytosol | - | 887929.3.peg.1206 | -
Tyrosine Transaminase | 2-Oxoglutarate + L-tyrosine <-> 3-(4-hydroxyphenyl)pyruvate + L-glutamate(1-) | cytosol | 2.6.1.1, 2.6.1.5, 2.6.1.57 | 887929.3.peg.599 | -
prephenate dehydrogenase | NAD+ + Prephenate -> 3-(4-hydroxyphenyl)pyruvate + CO2 + NADH | cytosol | 1.3.1.12 | 887929.3.peg.1206 | -
PrephenateNADP+ oxidoreductase(decarboxylating) | NADP+ + Prephenate -> 3-(4-hydroxyphenyl)pyruvate + CO2 + NADPH | cytosol | 1.3.1.13 | g.3589.peg.666 | -

Genes: g.3589.peg.183, g.3589.peg.542, g.3589.peg.952, g.3589.peg.439, 887929.3.peg.1206, g.3589.peg.666, 887929.3.peg.599